One subsystem of Leptolyngbya_sp.O-77 (paromita98/RECONSTRUCTION-OF-GENOME-SCALE-METABOLIC-MODEL), a genome-scale metabolic model of an organism or community that the file does not name: 3 reactions.

reaction | equation | compartment | EC | gene rule | PMID
ATP:D-fructose 6-phosphotransferase | ATP + D-Fructose => H+ + ADP + D-fructose-6-phosphate | cytosol | 2.7.1.4 | - | -
ATP:D-fructose 6-phosphotransferase | ATP + D-Fructose => H+ + ADP + 6-O-phosphonato-beta-D-fructofuranose | cytosol | 2.7.1.4 | - | -
ATP:D-fructose 6-phosphotransferase | ATP + FRUCTOSE => H+ + ADP + 6-O-phosphonato-beta-D-fructofuranose | cytosol | 2.7.1.4 | - | -

Subsystem: D-sorbitol degradation I